KBase model GCF_000208405.1: Amino sugar and nucleotide sugar metabolism
Organism: Selenomonas sputigena ATCC 35185
12 reactions and 12 genes.
The model file names no subsystems; reactions are grouped by the subsystem or pathway that their identifiers have in BiGG, VMH, KEGG or MetaCyc, so a group may be only a fragment of its pathway.

1. N-Acetyl-D-glucosamine-6-phosphate amidohydrolase, EC 3.5.1.25
   H2O + N-Acetyl-D-glucosamine 6-phosphate <-> Acetate + D-Glucosamine phosphate  (cytosol)
   Genes: SELSP_RS02315
   KEGG R02059

2. D-Glucosamine 1-phosphate 1,6-phosphomutase, EC 5.4.2.10
   D-Glucosamine1-phosphate <-> D-Glucosamine phosphate  (cytosol)
   Genes: SELSP_RS08120
   KEGG R02060

3. UDP-N-acetylmuramate:NADP+ oxidoreductase, EC 1.1.1.158, 1.3.1.98
   NADP + UDP-MurNAc <-> NADPH + H+ + UDP-N-acetylglucosamine enolpyruvate  (cytosol)
   Genes: SELSP_RS05850
   KEGG R03192

4. Phosphoenolpyruvate:UDP-N-acetyl-D-glucosamine 1-carboxyvinyl-transferase, EC 2.5.1.7
   UDP-N-acetylglucosamine + Phosphoenolpyruvate <-> Phosphate + UDP-N-acetylglucosamine enolpyruvate  (cytosol)
   Genes: SELSP_RS01125
   KEGG R00660

5. chitobiose N-acetylglucosaminohydrolase, EC 3.2.1.52
   H2O + Chitobiose -> 2 N-Acetyl-D-glucosamine  (cytosol)
   Genes: SELSP_RS01505
   KEGG R00022

6. Acetyl-CoA:D-glucosamine-1-phosphate N-acetyltransferase, EC 2.3.1.157
   Acetyl-CoA + D-Glucosamine1-phosphate -> CoA + H+ + N-Acetyl-D-glucosamine1-phosphate  (cytosol)
   Genes: SELSP_RS08290
   KEGG R05332

7. UTP:N-acetyl-alpha-D-glucosamine-1-phosphate uridylyltransferase, EC 2.7.7.23
   UTP + N-Acetyl-D-glucosamine1-phosphate <-> PPi + UDP-N-acetylglucosamine  (cytosol)
   Genes: SELSP_RS08290
   KEGG R00416

8. UDP-N-acetyl-D-glucosamine 2-epimerase, EC 3.2.1.183, 5.1.3.14
   H2O + UDP-N-acetylglucosamine -> UDP + N-Acetyl-D-mannosamine  (cytosol)
   Genes: SELSP_RS09355
   KEGG R00414

9. phosphoenolpyruvate:N-acetyl-D-mannosamine C-(1-carboxyvinyl)transferase (phosphate-hydrolysing, 2-carboxy-2-oxoethyl-forming), EC 2.5.1.56, 4.1.3.19
   H2O + Phosphoenolpyruvate + N-Acetyl-D-mannosamine -> Phosphate + Neu5Ac  (cytosol)
   Genes: SELSP_RS00285
   KEGG R01804

10. ATP:N-acyl-D-mannosamine 6-phosphotransferase, EC 2.7.1.60
   ATP + N-Acetyl-D-mannosamine <-> ADP + H+ + N-Acetylmannosamine 6-phosphate  (cytosol)
   Genes: SELSP_RS02310
   KEGG R02705

11. UDP-N-acetyl-D-glucosamine 4-epimerase, EC 5.1.3.2, 5.1.3.7
   UDP-N-acetylglucosamine <-> UDP-N-acetyl-D-galactosamine  (cytosol)
   Genes: SELSP_RS00655 and SELSP_RS09505 and SELSP_RS11060
   KEGG R00418

12. UDP-N-acetyl-D-glucosamine 2-epimerase, EC 5.1.3.14
   UDP-N-acetylglucosamine <-> UDP-N-acetyl-D-mannosamine  (cytosol)
   Genes: SELSP_RS09355
   KEGG R00420

Genes: SELSP_RS09355, SELSP_RS00655, SELSP_RS09505, SELSP_RS11060, SELSP_RS02315, SELSP_RS00285, SELSP_RS02310, SELSP_RS05850, SELSP_RS01125, SELSP_RS01505, SELSP_RS08290, SELSP_RS08120